Methylocystis_spSB2 (SergioBordel/ModelsMethanotrophs): Folate biosynthesis
Organism: an organism or community that the file does not name
9 reactions and 6 genes.
The model file names no subsystems; reactions are grouped by the subsystem or pathway that their identifiers have in BiGG, VMH, KEGG or MetaCyc, so a group may be only a fragment of its pathway.

- ATP + 6-hydroxymethyl dihydropterin ⇌ AMP + H+ + 2-Amino-4-hydroxy-6-hydroxymethyl-7-8-dihydropteridinediphosphate in the cytosol_0. ATP 2 amino 4 hydroxy 6 hydroxymethyl 7 8 dihydropteridine 6 pyrophosphotransferase (EC 2.7.6.3), no gene assigned.
- ABEE + 2-Amino-4-hydroxy-6-hydroxymethyl-7-8-dihydropteridinediphosphate → PPi + H+ + Dihydropteroate in the cytosol_0. 2 amino 4 hydroxy 6 hydroxymethyl 7 8 dihydropteridine diphosphate 4 aminobenzoate 2 amino 4 hydroxydihydropteridine 6 methenyltransferase (EC 2.5.1.15), encoded by 6666666.375241.peg.2383.
- ABEE + 6-hydroxymethyl dihydropterin ⇌ H2O + Dihydropteroate in the cytosol_0. 2 amino 4 hydroxy 6 hydroxymethyl 7 8 dihydropteridine 4 aminobenzoate 2 amino 4 hydroxydihydropteridine 6 methenyltransferase (EC 2.5.1.15), encoded by 6666666.375241.peg.2383.
- L-Glutamine + Chorismate ⇌ L-Glutamate + ADC in the cytosol_0. chorismate:L-glutamine aminotransferase (EC 2.6.1.85), encoded by 6666666.375241.peg.614 or 6666666.375241.peg.1624 or 6666666.375241.peg.1623 or 6666666.375241.peg.1624 or 6666666.375241.peg.1623.
- ADC → Pyruvate + H+ + ABEE in the cytosol_0. 4-amino-4-deoxychorismate pyruvate-lyase (EC 4.1.3.38), encoded by 6666666.375241.peg.1624 or 6666666.375241.peg.1623 or 6666666.375241.peg.1624 or 6666666.375241.peg.1623.
- H2O + GTP → Formamidopyrimidine nucleoside triphosphate in the cytosol_0. GTP 8 9 hydrolase (EC 3.5.4.16), encoded by 6666666.375241.peg.3413 or 6666666.375241.peg.1099 or 6666666.375241.peg.3413 or 6666666.375241.peg.1099 or 6666666.375241.peg.3413 or 6666666.375241.peg.1099 or 6666666.375241.peg.3413 or 6666666.375241.peg.1099.
- H2O + Formamidopyrimidine nucleoside triphosphate ⇌ Formate + H+ + 2,5-Diaminopyrimidine nucleoside triphosphate in the cytosol_0. formamidopyrimidine nucleoside triphosphate amidohydrolase (EC 3.5.4.16), encoded by 6666666.375241.peg.3413 or 6666666.375241.peg.1099 or 6666666.375241.peg.3413 or 6666666.375241.peg.1099 or 6666666.375241.peg.3413 or 6666666.375241.peg.1099 or 6666666.375241.peg.3413 or 6666666.375241.peg.1099.
- 2,5-Diaminopyrimidine nucleoside triphosphate ⇌ 2,5-Diamino-6-(5'-triphosphoryl-3',4'-trihydroxy-2'-oxopentyl)- amino-4-oxopyrimidine in the cytosol_0. 2 5 Diaminopyrimidine nucleoside triphosphate mutase (EC 3.5.4.16), encoded by 6666666.375241.peg.3413 or 6666666.375241.peg.1099 or 6666666.375241.peg.3413 or 6666666.375241.peg.1099 or 6666666.375241.peg.3413 or 6666666.375241.peg.1099 or 6666666.375241.peg.3413 or 6666666.375241.peg.1099.
- 2,5-Diamino-6-(5'-triphosphoryl-3',4'-trihydroxy-2'-oxopentyl)- amino-4-oxopyrimidine → H2O + 7,8-Dihydroneopterin 3'-triphosphate in the cytosol_0. 2 Amino 4 hydroxy 6 erythro 1 2 3 trihydroxypropyl dihydropteridine triphosphate hydrolase (EC 3.5.4.16), encoded by 6666666.375241.peg.3413 or 6666666.375241.peg.1099 or 6666666.375241.peg.3413 or 6666666.375241.peg.1099 or 6666666.375241.peg.3413 or 6666666.375241.peg.1099 or 6666666.375241.peg.3413 or 6666666.375241.peg.1099.